Peptidoglycan biosynthesis in an organism or community that the file does not name
Subsystem of M_xanthus_model_V3_hdca_ttdca (BondonMickael/M_xanthus-E_coli-Predation), a genome-scale metabolic model of an organism or community that the file does not name. It holds 8 reactions and 5 genes.
The model file names no subsystems; reactions are grouped by the subsystem or pathway that their identifiers have in BiGG, VMH, KEGG or MetaCyc, so a group may be only a fragment of its pathway.

- Ala-Ala + ATP + UDP-N-acetylmuramoyl-L-alanyl-gamma-D-glutamyl-L-lysine ⇌ ADP + H+ + Phosphate + UDPMurAc(oyl-L-Ala-D-gamma-Glu-L-Lys-D-Ala-D-Ala) in the cytosol. UDP-N-acetylmuramoyl-L-alanyl-D-glutamyl-L-lysine:alanyl-D-alanine (EC 6.3.2.10), encoded by MXAN_5608.
- UDPMurAc(oyl-L-Ala-D-gamma-Glu-L-Lys-D-Ala-D-Ala) + Undecaprenylphosphate ⇌ MurAc(oyl-L-Ala-D-gamma-Glu-L-Lys-D-Ala-D-Ala)-diphospho- undecaprenol + UMP in the cytosol. UDPMurAc(oyl-L-Ala-D-gamma-Glu-L-Lys-D-Ala-D-Ala):undecaprenyl-phosphate phospho-N-acetylmuramoyl-pentapeptide-transferase [c] (EC 2.7.8.13), encoded by MXAN_5607.
- MurAc(oyl-L-Ala-D-gamma-Glu-L-Lys-D-Ala-D-Ala)-diphospho- undecaprenol + UDP-N-acetylglucosamine ⇌ H+ + Undecaprenyl-diphospho-N-acetylmuramoyl-(N-acetylglucosamine)-L-alanyl-gamma-D-glutamyl-L-lysyl-D-alanyl-D-alanine + UDP in the cytosol. UDP-N-acetyl-D-glucosamine:N-acetyl-alpha-D-muramyl(oyl-L-Ala-gamma-D-Glu-L-Lys-D-Ala-D-Ala)-diphosphoundecaprenol 4-beta-N-acetylglucosaminlytransferase [c] (EC 2.4.1.227), encoded by MXAN_5604.
- ATP + NH3 + Undecaprenyl-diphospho-N-acetylmuramoyl-(N-acetylglucosamine)-L-alanyl-gamma-D-glutamyl-L-lysyl-D-alanyl-D-alanine → ADP + H+ + Phosphate + Undecaprenyl-diphospho-N-acetylmuramoyl-(N-acetylglucosamine)-L-alanyl-D-isoglutaminyl-L-lysyl-D-alanyl-D-alanine in the cytosol. Undecaprenyl-diphospho-N-acetylmuramoyl-(N-acetylglucosamine)-L-alanyl-gamma-D-glutamyl-L-lysyl-D-alanyl-D-alanine:ammonia ligase (ADP-forming) [c] (EC 6.3.5.-), encoded by MXAN_0912.
- Undecaprenylphosphate + UDP-N-acetylmuramoyl-L-alanyl-D-glutamyl-6-carboxy-L-lysyl-D-alanyl- D-alanine ⇌ Undecaprenyl-diphospho-N-acetylmuramoyl-L-alanyl-D-glutamyl-meso-2-6-diaminopimeloyl-D-alanyl-D-alanine + UMP in the cytosol. UDP-N-acetylmuramoyl-L-alanyl-gamma-D-glutamyl-meso-2,6-diaminopimeloyl-D-alanyl-D-alanine:undecaprenyl-phosphate phospho-N-acetylmuramoyl-pentapeptide-transferase [c] (EC 2.7.8.13), encoded by MXAN_5607.
- UDP-N-acetylglucosamine + Undecaprenyl-diphospho-N-acetylmuramoyl-L-alanyl-D-glutamyl-meso-2-6-diaminopimeloyl-D-alanyl-D-alanine ⇌ H+ + Undecaprenyl-diphospho-N-acetylmuramoyl--N-acetylglucosamine-L-ala-D-glu-meso-2-6-diaminopimeloyl-D-ala-D-ala + UDP in the cytosol. UDP-N-acetyl-D-glucosamine:undecaprenyl-diphospho-N-acetylmuramoyl-L-alanyl-gamma-D-glutamyl-meso-2,6-diaminopimeloyl-D-alanyl-D-alanine 4-beta-N-acetylglucosaminlytransferase [c] (EC 2.4.1.227), encoded by MXAN_5604.
- ATP + NH3 + Undecaprenyl-diphospho-N-acetylmuramoyl--N-acetylglucosamine-L-ala-D-glu-meso-2-6-diaminopimeloyl-D-ala-D-ala → ADP + H+ + Phosphate + Undecaprenyl-diphospho-N-acetylmuramoyl-(N-acetylglucosamine)-L-alanyl-D-glutaminyl-meso-2,6-diaminopimeloyl-D-alanyl-D-alanine in the cytosol. Undecaprenyl-diphospho-N-acetylmuramoyl-(N-acetylglucosamine)- (EC 6.3.1.2), encoded by MXAN_0912.
- H2O + Bactoprenyl diphosphate → 2 H+ + Phosphate + Undecaprenylphosphate in the cytosol. Undecaprenyl-diphosphate phosphohydrolase (EC 3.6.1.27), encoded by MXAN_6514.